Sesquiterpenoid and triterpenoid biosynthesis in Bacillus anthracis str. H9401
Subsystem of Path2Models BMID000000142442, a genome-scale metabolic model of Bacillus anthracis str. H9401. It holds 2 reactions and 1 gene.
The model assigns no subsystems; reactions are grouped by the KEGG pathway of their KEGG reaction, so a group may be only a fragment of its pathway. Arrows are two-way because the pipeline did not curate directions.

1. squalene mutase (cyclizing) (MNXR7569_i), EC 5.4.99.17
   squalene ⇌ hop-22(29)-ene  (intracellular)
   Genes: H9401_3435

2. squalene mutase (cyclizing) (MNXR7570_i), EC 4.2.1.129, 5.4.99.17
   H2O + squalene ⇌ hopan-22-ol  (intracellular)
   Genes: H9401_3435